AGORA2 Escherichia coli MS 78 1: CoA synthesis
Organism: Escherichia coli MS 78 1
13 reactions and 11 genes.

reaction | equation | compartment | EC | gene rule | PMID
ATP:Pantothenate 4-Phosphotransferase | ATP + pantetheine <=> ADP + H+ + Pantetheine 4-phosphate | cytosol | 2.7.1.33 | 749532.3.2566_7.peg | -
Phosphopantetheine Adenylyltransferase (Ec 2.7.7.3) | ATP + H+ + Pantetheine 4-phosphate => Dephospho-CoA + Diphosphate | cytosol | - | 749532.3.387_15.peg | -
Dephospho Coenzyme A Kinase | ATP + Dephospho-CoA => ADP + CoA + H+ | cytosol | 2.7.1.24 | 749532.3.4161_12.peg | -
2 dehydropantoate formaldehyde lyase 3 methyl 2 oxobutanoate forming | 2-Dehydropantoate <=> 3-methyl-2-oxobutanoate + formaldehyde | cytosol | - | HMPREF9535_RS18705 | -
3-methyl-2-oxobutanoate hydroxymethyltransferase | 3-methyl-2-oxobutanoate + H2O + 5,10-Methylenetetrahydrofolate => 2-Dehydropantoate + 5,6,7,8-Tetrahydrofolate | cytosol | 2.1.2.11 | 749532.3.4385.peg | -
2-dehydropantoate 2-reductase | 2-Dehydropantoate + H+ + NADPH => NADP+ + (R)-Pantoate | cytosol | 1.1.1.169 | 749532.3.4755.peg | -
pantothenate synthase | beta-alanine + ATP + (R)-Pantoate => AMP + H+ + (R)-Pantothenate + Diphosphate | cytosol | 6.3.2.1 | 749532.3.4386.peg | -
Pantothenate Kinase | ATP + (R)-Pantothenate => D-4-Phosphopantothenate + ADP + H+ | cytosol | 2.7.1.33 | 749532.3.2566_7.peg | -
Phosphopantothenate-Cysteine Ligase | D-4-Phosphopantothenate + ATP + L-cysteine => N-((R)-4-Phosphopantothenoyl)-L-cysteine + AMP + H+ + Diphosphate | cytosol | 6.3.2.-, 6.3.2.5 | HMPREF9535_RS20275 | -
Phosphopantothenoylcysteine Decarboxylase | N-((R)-4-Phosphopantothenoyl)-L-cysteine + H+ => CO2 + Pantetheine 4-phosphate | cytosol | 4.1.1.36 | 749532.3.392.peg | -
(R)-4-Phosphopantothenate:L-Cysteine Ligase Ec:6.3.2.5 | D-4-Phosphopantothenate + CTP + L-cysteine => N-((R)-4-Phosphopantothenoyl)-L-cysteine + CMP + H+ + Diphosphate | cytosol | 6.3.2.5 | 749532.3.392.peg | -
acyl-carrier protein synthase | apoprotein + CoA => acyl carrier protein + H+ + adenosine 3,5-bismonophosphate(4-) | cytosol | 2.7.8.7 | HMPREF9535_RS01875 | -
[acyl-carrier-protein] phosphodiesterase | acyl carrier protein + H2O => apoprotein + H+ + Pantetheine 4-phosphate | cytosol | 3.1.4.14 | HMPREF9535_RS00345 | -